iexGF_MM_BT (opencobra/cobratoolbox): Heme Biosynthesis
Organism: Bacteroides thetaiotaomicron VPI-5482
10 reactions and 10 genes.

1. 5-Aminolevulinate mitochondrial transport (MM5AOPtm)
   MM5aop [cytosol] <-> MM5aop [mitochondrion]

2. Fe(III) reduction (ascorbate) (MMFE3R2e)
   MMascb-L + 2 MMfe3 -> 2 MMh + MMdhdascb + 2 MMfe2  (extracellular space)
   Genes: 73649.1

3. porphobilinogen synthase (MMPPBNGS)
   2 MM5aop -> 2 MMh2o + MMh + MMppbng  (cytosol)
   Genes: 17025.1 or 17025.2

4. hydroxymethylbilane synthase (MMHMBS)
   MMh2o + 4 MMppbng -> 4 MMnh4 + MMhmbil  (cytosol)
   Genes: 15288.1

5. uroporphyrinogen-III synthase (MMUPP3S)
   MMhmbil -> MMh2o + MMuppg3  (cytosol)
   Genes: 22276.1

6. uroporphyrinogen decarboxylase (uroporphyrinogen III) (MMUPPDC1)
   4 MMh + MMuppg3 -> 4 MMco2 + MMcpppg3  (cytosol)
   Genes: 22275.1

7. coproporphyrinogen oxidase (O2 required) (MMCPPPGO)
   MMo2 + 2 MMh + MMcpppg3 -> 2 MMh2o + 2 MMco2 + MMpppg9  (cytosol)
   Genes: 12892.1

8. protoporphyrinogen IX mitochondrial transport (MMPPPG9tm)
   MMpppg9 [cytosol] <-> MMpppg9 [mitochondrion]

9. protoporphyrinogen oxidase, mitochondrial (MMPPPGOm)
   3 MMo2 + 2 MMpppg9 -> 6 MMh2o + 2 MMppp9  (mitochondrion)
   Genes: 19044.1

10. Ferrochelatase, mitochondrial (MMFCLTm)
   MMfe2 + MMppp9 -> 2 MMh + MMpheme  (mitochondrion)
   Genes: 14151.1 or 14151.2

Genes: 12892.1, 14151.1, 14151.2, 73649.1, 15288.1, 17025.1, 17025.2, 19044.1, 22276.1, 22275.1